One subsystem of output (mishakula-group/BioEMMA_article), a genome-scale metabolic model of an organism or community that the file does not name: 5 reactions and 3 genes.

- NADP + 5-10-Methylenetetrahydrofolate ⇌ NADPH + 5-10-Methenyltetrahydrofolate in the cytosol. 5,10-methylenetetrahydrofolate:NADP+ oxidoreductase (EC 1.5.1.5), encoded by BJKHBEAE_03819. KEGG R01220; MetaNetX MNXR101749.
- H2O + 5-10-Methenyltetrahydrofolate ⇌ H+ + 10-Formyltetrahydrofolate in the cytosol. 5,10-Methenyltetrahydrofolate 5-hydrolase(decyclizing) (EC 3.5.4.9), encoded by BJKHBEAE_03819. KEGG R01655; MetaNetX MNXR101748.
- H+ + CO2 + 2 Reducedferredoxin → Formate + 2 Oxidizedferredoxin in the cytosol. formate dehydrogenase (ferredoxin) (EC 1.17.98.4), encoded by BJKHBEAE_01102 or BJKHBEAE_01765.
- ATP + Formate + Tetrahydrofolate → Phosphate + ADP + 10-Formyltetrahydrofolate in the cytosol. Formate:tetrahydrofolate ligase (ADP-forming) (EC 6.3.4.3), no gene assigned. KEGG R00943; MetaNetX MNXR99672.
- H+ + Formate → CO2 + H2 in the cytosol. formate dehydrogenase (hydrogenase) (EC 1.17.98.4), encoded by BJKHBEAE_01102 or BJKHBEAE_01765.

Genes: BJKHBEAE_03819, BJKHBEAE_01102, BJKHBEAE_01765

Subsystem: LWP-GS